Glycerolipid metabolism in Lacticaseibacillus paracasei subsp. paracasei
Subsystem of Lactobacillus paracasei subsp. paracasei CNCM I-4649 (Tjmoutinho/Lactobacillus), a genome-scale metabolic model of Lacticaseibacillus paracasei subsp. paracasei. It holds 3 reactions and 5 genes.
The model file names no subsystems; reactions are grouped by the subsystem or pathway that their identifiers have in BiGG, VMH, KEGG or MetaCyc, so a group may be only a fragment of its pathway.

reaction | equation | compartment | EC | gene rule | PMID
rxn00762_c: glycerol:NAD+ 2-oxidoreductase | NAD + Glycerol <=> NADH + H+ + Glycerone | cytosol | 1.1.1.6 | 1256211_._3_._peg_._1539 or 1256211_._3_._peg_._1539 | -
rxn00615_c: ATP:glycerol 3-phosphotransferase | ATP + Glycerol <=> ADP + H+ + Glycerol-3-phosphate | cytosol | 2.7.1.30 | 1256211_._3_._peg_._1918 or 1256211_._3_._peg_._2651 | -
rxn00763_c: Glycerol:NAD+ oxidoreductase | NAD + Glycerol <=> NADH + H+ + D-Glyceraldehyde | cytosol | 1.1.1.-, 1.1.1.1, 1.1.1.21 | 1256211_._3_._peg_._2358 or 1256211_._3_._peg_._239 | -

Genes: 1256211_._3_._peg_._1539, 1256211_._3_._peg_._1918, 1256211_._3_._peg_._2651, 1256211_._3_._peg_._2358, 1256211_._3_._peg_._239